KBase model GCF_000178955.2: Lipopolysaccharide Biosynthesis / Recycling
Organism: Granulicella mallensis MP5ACTX8
10 reactions.
The model file names no subsystems; reactions are grouped by the subsystem or pathway that their identifiers have in BiGG, VMH, KEGG or MetaCyc, so a group may be only a fragment of its pathway.

reaction | equation | compartment | EC | gene rule | PMID
rxn08708_c0: LPS heptose kinase I (LPS core synthesis) | ATP + heptosyl-heptosyl-kdo2-lipidA → ADP + 4 H+ + phospho-heptosyl-heptosyl-kdo2-lipidA | cytosol | - | - | -
rxn08712_c0: heptosyltransferase III (LPS core synthesis) | ADP-L-glycero-D-manno-heptose + phospho-heptosyl-heptosyl-kdo2-lipidA → ADP + heptosyl-phospho-heptosyl-heptosyl-kdo2-lipidA | cytosol | - | - | -
rxn08709_c0: LPS heptose kinase II (LPS core synthesis) | ATP + heptosyl-phospho-heptosyl-heptosyl-kdo2-lipidA → ADP + H+ + phospho-heptosyl-phospho-heptosyl-heptosyl-kdo2-lipidA | cytosol | - | - | -
rxn08954_c0: 3-deoxy-D-manno-octulosonic acid transferase III (LPS core biosynthesis) | CMP-KDO + phospho-heptosyl-phospho-heptosyl-heptosyl-kdo2-lipidA → CMP + H+ + kdo-phospho-heptosyl-phospho-heptosyl-heptosyl-kdo2-lipidA | cytosol | - | - | -
rxn09225_c0: rhamnosyltransferase I (LPS core biosynthesis) | 4 H+ + dTDP-rhamnose + kdo-phospho-heptosyl-phospho-heptosyl-heptosyl-kdo2-lipidA → dTDP + inner core oligosaccharide lipid A | cytosol | - | - | -
rxn08618_c0: glucosyltransferase I (LPS core synthesis) | UDP-glucose + inner core oligosaccharide lipid A → UDP + 4 H+ + glucosyl-inner core oligosaccharide lipid A | cytosol | - | - | -
rxn08583_c0: galactosyltransferase I (LPS core synthesis) | UDP-glucose + glucosyl-inner core oligosaccharide lipid A → UDP + galactosyl-glucosyl-inner core oligosaccharide lipid A | cytosol | - | - | -
rxn08619_c0: glucosyltransferase II (LPS core synthesis) | UDP-glucose + galactosyl-glucosyl-inner core oligosaccharide lipid A → UDP + glucosyl-galactosyl-glucosyl-inner core oligosaccharide lipid A | cytosol | - | - | -
rxn08620_c0: glucosyltransferase III (LPS core synthesis) | UDP-glucose + glucosyl-galactosyl-glucosyl-inner core oligosaccharide lipid A → UDP + glucosyl-glucosyl-galactosyl-glucosyl-inner core oligosaccharide lipid A | cytosol | - | - | -
rxn08713_c0: heptosyltransferase IV (LPS core synthesis) | ADP-L-glycero-D-manno-heptose + glucosyl-glucosyl-galactosyl-glucosyl-inner core oligosaccharide lipid A → ADP + core oligosaccharide lipid A | cytosol | - | - | -